Fatty acid oxidation in Escherichia coli HM65
Subsystem of AGORA2 Escherichia coli HM65, a genome-scale metabolic model of Escherichia coli HM65, version 2.01. It holds 21 reactions and 22 genes.

- Acetyl-CoA + Butanoyl-CoA ⇌ 3-Oxohexanoyl-CoA + CoA in the cytosol. acetyl-CoA C-acyltransferase (butanoyl-CoA) (r) (EC 2.3.1.16), encoded by (WP_000438714.1 or HM65_RS06285 or WP_000531977.1 or HM65_RS06865 or HM65_RS18235) or (HM65_RS06285 or HM65_RS16635 or WP_000656011.1 or WP_000786533.1 or HM65_RS06865 or HM65_RS18235).
- Acetyl-CoA + Hexanoyl-CoA (n-C6:0CoA) ⇌ 3-Oxooctanoyl-CoA + CoA in the cytosol. acetyl-CoA C-acyltransferase (hexanoyl-CoA) (r) (EC 2.3.1.16), encoded by WP_000531977.1 or HM65_RS06865 or HM65_RS18235 or WP_000438714.1 or HM65_RS06285.
- Acetyl-CoA + Octanoyl-CoA (n-C8:0CoA) ⇌ 3-Oxodecanoyl-CoA + CoA in the cytosol. acetyl-CoA C-acyltransferase (octanoyl-CoA) (r) (EC 2.3.1.16), encoded by WP_000531977.1 or HM65_RS18235 or HM65_RS06865 or HM65_RS06285 or WP_000438714.1.
- Acetyl-CoA + Decanoyl-CoA (n-C10:0CoA) ⇌ 3-Oxododecanoyl-CoA + CoA in the cytosol. acetyl-CoA C-acyltransferase (decanoyl-CoA) (r) (EC 2.3.1.16), encoded by HM65_RS06285 or WP_000438714.1 or HM65_RS06865 or WP_000531977.1 or HM65_RS18235.
- Acetyl-CoA + Dodecanoyl-CoA (n-C12:0CoA) ⇌ 3-Oxotetradecanoyl-CoA + CoA in the cytosol. acetyl-CoA C-acyltransferase (dodecanoyl-CoA) (r) (EC 2.3.1.16), encoded by WP_000438714.1 or HM65_RS06285 or HM65_RS06865 or WP_000531977.1 or HM65_RS18235.
- Acetyl-CoA + Tetradecanoyl-CoA (n-C14:0CoA) ⇌ 3-oxopalmitoyl-CoA(4-) + CoA in the cytosol. acetyl-CoA C-acyltransferase (tetradecanoyl-CoA) (r) (EC 2.3.1.16), encoded by WP_000438714.1 or HM65_RS06285 or WP_000531977.1 or HM65_RS06865 or HM65_RS18235.
- H2O + O-Acylcarnitine ⇌ R total + L-Carnitine + H+ in the cytosol. O-Acylcarnitine acylhydrolase, encoded by HM65_RS04225 or WP_000815435.1.
- L-Carnitine + crotonobetainyl-CoA ⇌ L-Carnitinyl-CoA + crotonobetaine in the cytosol. crotonobetainyl-CoA: carnitine CoA transferase (EC 2.8.3.21), encoded by HM65_RS11190.
- gamma-butyrobetainyl-CoA + NAD+ ⇌ crotonobetainyl-CoA + H+ + NADH in the cytosol. Butyrobetainyl-CoA conversion to crotonobetainyl-CoA, no gene assigned.
- cis,cis-11,14-eicosadienoyl-CoA + H2O → CoA + Cis,Cis-11,14-Eicosadienoic Acid + H+ in the cytosol. Acylcoa Hydrolase, Cis, Cis-11, 14-Eicosadienoyl Coenzyme A, encoded by HM65_RS21535 or HM65_RS07230.
- (13Z,16Z)-Docosadi-13,16-enoyl-CoA + H2O ⇌ CoA + 13,16-Docosadienoic acid + 2 H+ in the cytosol. (13Z,16Z)-Docosadi-13,16-enoyl-CoA hydrolase, encoded by HM65_RS07230 or HM65_RS21535.
- H2O + Octanoyl-ACP (n-C8:0ACP) → acyl carrier protein + H+ + octanoate (n-C8:0) in the cytosol. fatty-acyl-ACP hydrolase (EC 3.1.2.21), encoded by HM65_RS21535 or HM65_RS07230.
- acyl carrier protein + Acetyl-CoA ⇌ Acetyl-ACP + CoA in the cytosol. Acetyl Coenzyme A Acp Transacylase (EC 2.3.1.38), encoded by HM65_RS19640 and HM65_RS19660.
- Decanoyl-ACP (n-C10:0ACP) + H2O ⇌ acyl carrier protein + caprate + H+ in the cytosol. fatty-acyl-ACP hydrolase, encoded by HM65_RS07230 or HM65_RS21535.
- acyl carrier protein + Malonyl-CoA ⇌ CoA + Malonyl-[acyl-carrier protein] in the cytosol. Malonyl Coenzyme A-Acp Transacylase (EC 2.3.1.85), encoded by WP_000191380.1 or HM65_RS19645.
- (S)-3-Hydroxyacyl-CoA + NAD+ ⇌ 3-Oxoacyl-CoA + H+ + NADH in the cytosol. (3S)-3-Hydroxyacyl-CoA:NAD+ oxidoreductase, encoded by HM65_RS06290 or HM65_RS18230.
- clupanodonyl CoA + H2O → clupanodonic acid + CoA + H+ in the cytosol. Palmitoyl Coenzyme A Hydrolase (EC 3.1.2.2), encoded by HM65_RS21535 or HM65_RS07230.
- 11Z,14Z,17Z-Eicosatrienoyl Coenzyme A + H2O → 11,14,17-Eicosatrienoic acid + CoA + H+ in the cytosol. Palmitoyl Coenzyme A Hydrolase (EC 3.1.2.2), encoded by HM65_RS07230 or HM65_RS21535.
- adrenyl coenzyme A + H2O → adrenic acid + CoA + H+ in the cytosol. Palmitoyl Coenzyme A Hydrolase (EC 3.1.2.2), encoded by HM65_RS07230 or HM65_RS21535.
- O2 + Palmitoyl-CoA (n-C16:0CoA) + All-trans-Retinol → Retinyl Palmitate + CoA + H2O in the cytosol. Palmitoyl-CoA:retinol O-acyltransferase, encoded by HM65_RS06510 or WP_000086709.1.
- H2O + leukotriene C4(2-) ⇌ L-glutamate + Leukotriene D4 in the cytosol. (5-Glutamyl)-Peptide:Amino-Acid 5-Glutamyltransferase Arachidonic Acid Metabolism (EC 3.4.19.14), encoded by WP_000513804.1.

Genes: WP_000438714.1, HM65_RS06285, WP_000531977.1, HM65_RS06865, HM65_RS18235, HM65_RS16635, WP_000656011.1, WP_000786533.1, HM65_RS04225, WP_000815435.1, HM65_RS19640, HM65_RS19660, HM65_RS21535, HM65_RS07230, HM65_RS11190, HM65_RS06290, HM65_RS18230, WP_000191380.1, HM65_RS19645, HM65_RS06510, WP_000086709.1, WP_000513804.1